Cardiolipin Biosynthesis CL(15:0/i-15:0/17:0/17:0) (SMP0300897, PW306540)

Organism: Mus musculus
Category: Metabolite Pathway / Metabolic
Propagated by homology from PW224569

Summary
Cardiolipin (CL) is an important component of the inner mitochondrial membrane where it constitutes about 20% of the total lipid composition. It is essential for the optimal function of numerous enzymes that are involved in mitochondrial energy metabolism (Wikipedia). Cardiolipin biosynthesis occurs mainly in the mitochondria, but there also exists an alternative synthesis route for CDP-diacylglycerol that takes place in the endoplasmic reticulum. This second route may supplement this pathway. All membrane-localized enzymes are coloured dark green in the image. First, dihydroxyacetone phosphate (or glycerone phosphate) from glycolysis is used by the cytosolic enzyme glycerol-3-phosphate dehydrogenase [NAD(+)] to synthesize sn-glycerol 3-phosphate. Second, the mitochondrial outer membrane enzyme glycerol-3-phosphate acyltransferase esterifies an acyl-group to the sn-1 position of sn-glycerol 3-phosphate to form 1-acyl-sn-glycerol 3-phosphate (lysophosphatidic acid or LPA). Third, the enzyme 1-acyl-sn-glycerol-3-phosphate acyltransferase converts LPA into phosphatidic acid (PA or 1,2-diacyl-sn-glycerol 3-phosphate) by esterifying an acyl-group to the sn-2 position of the glycerol backbone. PA is then transferred to the inner mitochondrial membrane to continue cardiolipin synthesis. Fourth, magnesium-dependent phosphatidate cytidylyltransferase catalyzes the conversion of PA into CDP-diacylglycerol. Fifth, CDP-diacylglycerol--glycerol-3-phosphate 3-phosphatidyltransferase synthesizes phosphatidylglycerophosphate (PGP). Sixth, phosphatidylglycerophosphatase and protein-tyrosine phosphatase dephosphorylates PGP to form phosphatidylglycerol (PG). Last, cardiolipin synthase catalyzes the synthesis of cardiolipin by transferring a phosphatidyl group from a second CDP-diacylglycerol to PG. It requires a divalent metal cation cofactor.

Proteins
Glycerol-3-phosphate dehydrogenase [NAD(+)], cytoplasmic (Gpd1, P13707); Glycerol-3-phosphate dehydrogenase [NAD(+)], cytoplasmic (Gpd1, Q5DTS5); 1-Acyl-sn-glycerol-3-phosphate acyltransferase epsilon (Agpat5, Q9D1E8); 1-acyl-sn-glycerol-3-phosphate acyltransferase epsilon (Agpat5, Q8CGN6); Phosphatidate cytidylyltransferase 2 (Cds2, Q99L43); Phosphatidate cytidylyltransferase 2 (Cds2, Q6NSU1); CDP-diacylglycerol--glycerol-3-phosphate 3-phosphatidyltransferase, mitochondrial (Pgs1, Q8BHF7); CDP-diacylglycerol--glycerol-3-phosphate 3-phosphatidyltransferase, mitochondrial (Pgs1, Q8R4R7); Phosphatidylglycerophosphatase and protein-tyrosine phosphatase 1 (Ptpmt1, Q66GT5); Phosphatidylglycerophosphatase and protein-tyrosine phosphatase 1 (Ptpmt1, Q9D622); Glycerol-3-phosphate acyltransferase; Cardiolipin synthase

Genes in the diagram
Gpam, Crls1

Metabolites
CDP-DG(15:0/15:0); Coenzyme A; Cytidine monophosphate; Cytidine triphosphate; Dihydroxyacetone phosphate; Glycerol 3-phosphate; Hydrogen Ion; LysoPA(15:0/0:0); NAD; NADH; Oleoyl-CoA; PA(15:0/15:0); PG(16:0/16:0); PGP(15:0/15:0); Phosphate; Pyrophosphate; Tetradecanoyl-CoA ; Water

Reactions among these elements
1. Dihydroxyacetone phosphate + NADH => Glycerol 3-phosphate + NAD; catalysed by Glycerol-3-phosphate dehydrogenase [NAD(+)], cytoplasmic (Gpd1)
2. CDP-DG(15:0/15:0) + Glycerol 3-phosphate => PGP(15:0/15:0) + Cytidine monophosphate; catalysed by CDP-diacylglycerol--glycerol-3-phosphate 3-phosphatidyltransferase, mitochondrial

References
PMID 3027100, PMID 3755721, PMID 3015943, PMID 1721057, PMID 16682971, PMID 16141072